SRR22360815_bin.4 (ParkinsonLab/Chicken_microbiome): 3-methylbutanol biosynthesis (engineered)
Organism: an organism or community that the file does not name
17 reactions and 1 gene.

1. Ethanol:NAD+ oxidoreductase, EC 1.1.1.1
   NAD + Ethanol ⇌ H+ + NADH + Acetaldehyde  (cytosol)
   Genes: k141_55619_2774_3931

2. Glycerol:NAD+ oxidoreductase, EC 1.1.1.1
   NAD + Glycerol ⇌ H+ + NADH + D-Glyceraldehyde  (cytosol)
   Genes: k141_55619_2774_3931

3. Retinol:NAD+ oxidoreductase, EC 1.1.1.1
   NAD + Retinol ⇌ H+ + NADH + Retinal  (cytosol)
   Genes: k141_55619_2774_3931

4. Propane-1,3-diol:NAD+ 1-oxidoreductase, EC 1.1.1.202
   H+ + NADH + Propanal ⇌ NAD + Optal  (cytosol)
   Genes: k141_55619_2774_3931

5. Phenylethylalcohol:NAD+ oxidoreductase, EC 1.1.1.1
   NAD + 2-phenylethanol ⇌ H+ + NADH + alpha-Tolualdehyde  (cytosol)
   Genes: k141_55619_2774_3931

6. 4-Hydroxyphenylethanol:NAD+ oxidoreductase, EC 1.1.1.1
   NAD + Tyrosol ⇌ H+ + NADH + 4-Hydroxyphenylacetaldehyde  (cytosol)
   Genes: k141_55619_2774_3931

7. rxn03282, EC 1.1.1.1
   NAD + 5beta-Cholestane-3alpha,7alpha,26-triol ⇌ H+ + NADH + 3alpha,7alpha-Dihydroxy-5beta-cholestan-26-al  (cytosol)
   Genes: k141_55619_2774_3931

8. 3,4-Dihydroxyphenylethyleneglycol:NAD+ oxidoreductase, EC 1.1.1.1
   NAD + 3,4-Dihydroxyphenylethyleneglycol ⇌ H+ + NADH + 3,4-Dihydroxymandelaldehyde  (cytosol)
   Genes: k141_55619_2774_3931

9. 3-Methylbutanol:NAD(P) oxidoreductase, EC 1.1.1.1
   NAD + Isoamyl alcohol ⇌ H+ + NADH + 3-Methylbutanal  (cytosol)
   Genes: k141_55619_2774_3931

10. 1-hydroxymethylnaphthalene:NAD+ oxidoreductase, EC 1.1.1.1
   NAD + 1-Naphthalenemethanol ⇌ H+ + NADH + 1-Naphthaldehyde  (cytosol)
   Genes: k141_55619_2774_3931

11. (2-naphthyl)methanol:NAD+ oxidoreductase, EC 1.1.1.1
   NAD + (2-Naphthyl)methanol ⇌ H+ + NADH + 2-Naphthaldehyde  (cytosol)
   Genes: k141_55619_2774_3931

12. Trichloroethanol:NAD+ oxidoreductase, EC 1.1.1.1
   H+ + NADH + Chloral hydrate → H2O + NAD + Trichloroethanol  (cytosol)
   Genes: k141_55619_2774_3931

13. alcophosphamide:NAD+ oxidoreductase, EC 1.1.1.1
   H+ + NADH + Aldophosphamide ⇌ NAD + Alcophosphamide  (cytosol)
   Genes: k141_55619_2774_3931

14. 2-phenyl-1,3-propanediol monocarbamate:NAD+ oxidoreductase, EC 1.1.1.1
   NAD + 2-Phenyl-1,3-propanediol monocarbamate ⇌ H+ + NADH + 3-Carbamoyl-2-phenylpropionaldehyde  (cytosol)
   Genes: k141_55619_2774_3931

15. 4-hydroxy-5-phenyltetrahydro-1,3-oxazin-2-one:NAD+ oxidoreductase, EC 1.1.1.1
   NAD + 4-Hydroxy-5-phenyltetrahydro-1,3-oxazin-2-one ⇌ H+ + NADH + 5-Phenyl-1,3-oxazinane-2,4-dione  (cytosol)
   Genes: k141_55619_2774_3931

16. trans-3-Chloro-2-propene-1-ol:NAD+ oxidoreductase, EC 1.1.1.1
   NAD + trans-3-Chloro-2-propene-1-ol ⇌ H+ + NADH + 3-Chloroallyl aldehyde  (cytosol)
   Genes: k141_55619_2774_3931

17. cis-3-Chloro-2-propene-1-ol:NAD+ oxidoreductase, EC 1.1.1.1
   NAD + cis-3-Chloro-2-propene-1-ol ⇌ H+ + NADH + cis-3-Chloroallyl aldehyde  (cytosol)
   Genes: k141_55619_2774_3931